PWY-8279 in an organism or community that the file does not name
Subsystem of GCA_000010425.1 (dienerlab/2026_strain_course), a genome-scale metabolic model of an organism or community that the file does not name. It holds 64 reactions and 6 genes.

reaction | equation | compartment | EC | gene rule | PMID
rxn00873_c0: Butanoate:CoA ligase (AMP-forming) | ATP + CoA + Butyrate → PPi + H+ + AMP + Butyryl-CoA | cytosol | 6.2.1.2, 6.2.1.3 | AP009256_1_1464 or AP009256_1_747 or AP009256_1_801 or AP009256_1_806 | -
rxn00947_c0: Palmitate:CoA ligase (AMP-forming) | ATP + CoA + Palmitate → PPi + H+ + AMP + Palmitoyl-CoA | cytosol | 6.2.1.2, 6.2.1.3 | AP009256_1_1464 or AP009256_1_747 or AP009256_1_801 or AP009256_1_806 | -
rxn05247_c0: FACOAL140(ISO) | ATP + CoA + fa1 → PPi + AMP + fa1coa | cytosol | 6.2.1.2, 6.2.1.3 | AP009256_1_1464 or AP009256_1_747 or AP009256_1_801 or AP009256_1_806 | -
rxn05248_c0: FACOAL150(anteiso) | ATP + CoA + fa4 → PPi + AMP + fa4coa | cytosol | 6.2.1.2, 6.2.1.3 | AP009256_1_1464 or AP009256_1_747 or AP009256_1_801 or AP009256_1_806 | -
rxn05249_c0: FACOAL150(ISO) | ATP + CoA + fa3 → PPi + AMP + fa3coa | cytosol | 6.2.1.2, 6.2.1.3 | AP009256_1_1464 or AP009256_1_747 or AP009256_1_801 or AP009256_1_806 | -
rxn05250_c0: FACOAL160(ISO) | ATP + CoA + fa6 → PPi + AMP + fa6coa | cytosol | 6.2.1.2, 6.2.1.3 | AP009256_1_1464 or AP009256_1_747 or AP009256_1_801 or AP009256_1_806 | -
rxn05251_c0: FACOAL170(anteiso) | ATP + CoA + fa12 → PPi + AMP + fa12coa | cytosol | 6.2.1.2, 6.2.1.3 | AP009256_1_1464 or AP009256_1_747 or AP009256_1_801 or AP009256_1_806 | -
rxn05252_c0: FACOAL170(ISO) | ATP + CoA + fa11 → PPi + AMP + fa11coa | cytosol | 6.2.1.2, 6.2.1.3 | AP009256_1_1464 or AP009256_1_747 or AP009256_1_801 or AP009256_1_806 | -
rxn05330_c0: (3R)-3-Hydroxybutanoyl-[acyl-carrier-protein] hydro-lyase | D-3-Hydroxyhexanoyl-[acp] ⇌ H2O + (2E)-Hexenoyl-[acp] | cytosol | 2.3.1.85, 2.3.1.86 | AP009256_1_1464 or AP009256_1_265 or AP009256_1_747 or AP009256_1_801 or AP009256_1_806 | -
rxn05357_c0: Hexanoyl-[acyl-carrier protein]:oxoacyl- and enoyl-reducing and thioester-hydrolysing) | H+ + NADPH + (2E)-Hexenoyl-[acp] → NADP + Hexanoyl-ACP | cytosol | 2.3.1.85, 2.3.1.86 | AP009256_1_1464 or AP009256_1_265 or AP009256_1_747 or AP009256_1_801 or AP009256_1_806 | -
rxn05350_c0: hexanoyl-[acyl-carrier protein]:malonyl-[acyl-carrier-protein] C-acyltransferase (decarboxylating) | H+ + Hexanoyl-ACP + Malonyl-acyl-carrierprotein- → CO2 + 3-oxooctanoyl-acp + ACP | cytosol | 2.3.1.85, 2.3.1.86 | AP009256_1_1464 or AP009256_1_747 or AP009256_1_801 or AP009256_1_806 | -
rxn05341_c0: (3R)-3-Hydroxyoctanoyl-[acyl-carrier-protein]:NADP+ oxidoreductase | NADP + (R)-3-Hydroxyoctanoyl-[acyl-carrier protein] ⇌ H+ + NADPH + 3-oxooctanoyl-acp | cytosol | 2.3.1.85, 2.3.1.86 | AP009256_1_1464 or AP009256_1_265 or AP009256_1_747 or AP009256_1_801 or AP009256_1_806 | -
rxn05332_c0: (3R)-3-Hydroxypalmitoyl-[acyl-carrier-protein] hydro-lyase | R-3-hydroxypalmitoyl-acyl-carrierprotein- ⇌ H2O + (2E)-Hexadecenoyl-[acp] | cytosol | 2.3.1.85, 2.3.1.86 | AP009256_1_1464 or AP009256_1_265 or AP009256_1_747 or AP009256_1_801 or AP009256_1_806 | -
rxn05354_c0: Hexadecanoyl-[acyl-carrier protein:malonyl-CoA C-acyltransferase(decarboxylating, oxoacyl- and enoyl-reducing and thioester-hydrolysing) | H+ + NADPH + (2E)-Hexadecenoyl-[acp] → NADP + hexadecanoyl-acp | cytosol | 2.3.1.85, 2.3.1.86 | AP009256_1_1464 or AP009256_1_265 or AP009256_1_747 or AP009256_1_801 or AP009256_1_806 | -
rxn05334_c0: (3R)-3-Hydroxybutanoyl-[acyl-carrier-protein] hydro-lyase | (R)-3-Hydroxyoctanoyl-[acyl-carrier protein] → H2O + (2E)-Octenoyl-[acp] | cytosol | 2.3.1.85, 2.3.1.86 | AP009256_1_1464 or AP009256_1_265 or AP009256_1_747 or AP009256_1_801 or AP009256_1_806 | -
rxn05352_c0: Octanoyl-[acyl-carrier protein]:malonyl-CoA C-acyltransferase(decarboxylating, oxoacyl- and enoyl-reducing and thioester-hydrolysing) | H+ + NADPH + (2E)-Octenoyl-[acp] → NADP + Octanoyl-ACP | cytosol | 2.3.1.85, 2.3.1.86 | AP009256_1_1464 or AP009256_1_265 or AP009256_1_747 or AP009256_1_801 or AP009256_1_806 | -
rxn05343_c0: Octanoyl-[acyl-carrier protein]:malonyl-[acyl-carrier-protein] C-acyltransferase (decarboxylating) | H+ + Octanoyl-ACP + Malonyl-acyl-carrierprotein- → CO2 + 3-oxodecanoyl-acp + ACP | cytosol | 2.3.1.85, 2.3.1.86 | AP009256_1_1464 or AP009256_1_747 or AP009256_1_801 or AP009256_1_806 | -
rxn05338_c0: (3R)-3-Hydroxydecanoyl-[acyl-carrier-protein]:NADP+ oxidoreductase | H+ + NADPH + 3-oxodecanoyl-acp → NADP + (R)-3-Hydroxydecanoyl-[acyl-carrier protein] | cytosol | 2.3.1.85, 2.3.1.86 | AP009256_1_1464 or AP009256_1_265 or AP009256_1_747 or AP009256_1_801 or AP009256_1_806 | -
rxn05333_c0: (3R)-3-Hydroxybutanoyl-[acyl-carrier-protein] hydro-lyase | (R)-3-Hydroxydecanoyl-[acyl-carrier protein] ⇌ H2O + (2E)-Decenoyl-[acp] | cytosol | 2.3.1.85, 2.3.1.86 | AP009256_1_1464 or AP009256_1_265 or AP009256_1_747 or AP009256_1_801 or AP009256_1_806 | -
rxn05356_c0: Decanoyl-[acyl-carrier protein]:malonyl-CoA C-acyltransferase(decarboxylating, oxoacyl- and enoyl-reducing and thioester-hydrolysing) | H+ + NADPH + (2E)-Decenoyl-[acp] → NADP + Decanoyl-ACP | cytosol | 2.3.1.85, 2.3.1.86 | AP009256_1_1464 or AP009256_1_265 or AP009256_1_747 or AP009256_1_801 or AP009256_1_806 | -
rxn05348_c0: Decanoyl-[acyl-carrier protein]:malonyl-[acyl-carrier-protein] C-acyltransferase (decarboxylating) | H+ + Decanoyl-ACP + Malonyl-acyl-carrierprotein- → CO2 + 3-oxododecanoyl-acp + ACP | cytosol | 2.3.1.85, 2.3.1.86 | AP009256_1_1464 or AP009256_1_747 or AP009256_1_801 or AP009256_1_806 | -
rxn05340_c0: (3R)-3-Hydroxydodecanoyl-[acyl-carrier-protein]:NADP+ oxidoreductase | NADP + D-3-Hydroxydodecanoyl-[acp] ⇌ H+ + NADPH + 3-oxododecanoyl-acp | cytosol | 2.3.1.85, 2.3.1.86 | AP009256_1_1464 or AP009256_1_265 or AP009256_1_747 or AP009256_1_801 or AP009256_1_806 | -
rxn08433_c0: fatty-acyl-ACP hydrolase | H2O + Decanoyl-ACP → H+ + ACP + Decanoate | cytosol | 3.1.2.14 | - | -
rxn09453_c0: fatty-acid--CoA ligase (decanoate), peroxisomal | ATP + CoA + Decanoate → PPi + H+ + AMP + Decanoyl-CoA | cytosol | 6.2.1.2, 6.2.1.3 | AP009256_1_1464 or AP009256_1_747 or AP009256_1_801 or AP009256_1_806 | -
rxn08438_c0: fatty-acyl-ACP hydrolase | H2O + Octanoyl-ACP → H+ + ACP + octanoate | cytosol | 3.1.2.14 | - | -
rxn09444_c0: octanoyl-CoA ligase | ATP + CoA + octanoate → PPi + H+ + AMP + Octanoyl-CoA | cytosol | 6.2.1.2, 6.2.1.3 | AP009256_1_1464 or AP009256_1_747 or AP009256_1_801 or AP009256_1_806 | -
rxn05335_c0: (3R)-3-Hydroxypalmitoyl-[acyl-carrier-protein] hydro-lyase | HMA ⇌ H2O + (2E)-Tetradecenoyl-[acp] | cytosol | 2.3.1.85, 2.3.1.86 | AP009256_1_1464 or AP009256_1_265 or AP009256_1_747 or AP009256_1_801 or AP009256_1_806 | -
rxn05351_c0: Tetradecanoyl-[acyl-carrier protein]:malonyl-CoA C-acyltransferase(decarboxylating, oxoacyl- and enoyl-reducing and thioester-hydrolysing) | H+ + NADPH + (2E)-Tetradecenoyl-[acp] → NADP + Myristoyl-ACP | cytosol | 2.3.1.85, 2.3.1.86 | AP009256_1_1464 or AP009256_1_265 or AP009256_1_747 or AP009256_1_801 or AP009256_1_806 | -
rxn05344_c0: Tetradecanoyl-[acyl-carrier protein]:malonyl-[acyl-carrier-protein] C-acyltransferase (decarboxylating) | H+ + Myristoyl-ACP + Malonyl-acyl-carrierprotein- → CO2 + 3-oxohexadecanoyl-acp + ACP | cytosol | 2.3.1.85, 2.3.1.86 | AP009256_1_1464 or AP009256_1_747 or AP009256_1_801 or AP009256_1_806 | -
rxn05336_c0: (3R)-3-Hydroxypalmitoyl-[acyl-carrier-protein]:NADP+ oxidoreductase | NADP + R-3-hydroxypalmitoyl-acyl-carrierprotein- ⇌ H+ + NADPH + 3-oxohexadecanoyl-acp | cytosol | 2.3.1.85, 2.3.1.86 | AP009256_1_1464 or AP009256_1_265 or AP009256_1_747 or AP009256_1_801 or AP009256_1_806 | -
rxn08434_c0: fatty-acyl-ACP hydrolase | H2O + Myristoyl-ACP → H+ + ACP + Myristic acid | cytosol | 3.1.2.14 | - | -
rxn05736_c0: acyl-coenzyme A ligase | ATP + CoA + Myristic acid → PPi + H+ + AMP + Myristoyl-CoA | cytosol | 6.2.1.2, 6.2.1.3 | AP009256_1_1464 or AP009256_1_747 or AP009256_1_801 or AP009256_1_806 | -
rxn05337_c0: (3R)-3-Hydroxyhexanoyl-[acyl-carrier-protein]:NADP+ oxidoreductase | NADP + D-3-Hydroxyhexanoyl-[acp] ⇌ H+ + NADPH + 3-Oxohexanoyl-[acp] | cytosol | 2.3.1.85, 2.3.1.86 | AP009256_1_1464 or AP009256_1_265 or AP009256_1_747 or AP009256_1_801 or AP009256_1_806 | -
rxn05339_c0: (3R)-3-Hydroxybutanoyl-[acyl-carrier protein]:NADP+ oxidoreductase | NADP + (R)-3-Hydroxybutanoyl-[acyl-carrier protein] ⇌ H+ + NADPH + Acetoacetyl-ACP | cytosol | 2.3.1.85, 2.3.1.86 | AP009256_1_1464 or AP009256_1_265 or AP009256_1_747 or AP009256_1_801 or AP009256_1_806 | -
rxn05342_c0: (3R)-3-Hydroxytetradecanoyl-[acyl-carrier-protein]:NADP+ oxidoreductase | NADP + HMA ⇌ H+ + NADPH + 3-oxotetradecanoyl-acp | cytosol | 2.3.1.85, 2.3.1.86 | AP009256_1_1464 or AP009256_1_265 or AP009256_1_747 or AP009256_1_801 or AP009256_1_806 | -
rxn05346_c0: butyryl-[acyl-carrier protein]:malonyl-[acyl-carrier-protein] C-acyltransferase (decarboxylating) | H+ + Butyryl-ACP + Malonyl-acyl-carrierprotein- → CO2 + 3-Oxohexanoyl-[acp] + ACP | cytosol | 2.3.1.85, 2.3.1.86 | AP009256_1_1464 or AP009256_1_747 or AP009256_1_801 or AP009256_1_806 | -
rxn05347_c0: Acyl-[acyl-carrier-protein]:malonyl-[acyl-carrier-protein] C-acyltransferase (decarboxylating) | H+ + Malonyl-acyl-carrierprotein- + Acetyl-ACP → CO2 + Acetoacetyl-ACP + ACP | cytosol | 2.3.1.85, 2.3.1.86 | AP009256_1_1464 or AP009256_1_747 or AP009256_1_801 or AP009256_1_806 | -
rxn05355_c0: Dodecanoyl-[acyl-carrier protein]: malonyl-CoA C-acyltransferase(decarboxylating, oxoacyl- and enoyl-reducing and thioester-hydrolysing) | H+ + NADPH + (2E)-Dodecenoyl-[acp] → NADP + Dodecanoyl-ACP | cytosol | 2.3.1.85, 2.3.1.86 | AP009256_1_1464 or AP009256_1_265 or AP009256_1_747 or AP009256_1_801 or AP009256_1_806 | -
rxn05345_c0: dodecanoyl-[acyl-carrier-protein]:malonyl-[acyl-carrier-protein] C-acyltransferase (decarboxylating) | H+ + Dodecanoyl-ACP + Malonyl-acyl-carrierprotein- → CO2 + 3-oxotetradecanoyl-acp + ACP | cytosol | 2.3.1.85, 2.3.1.86 | AP009256_1_1464 or AP009256_1_747 or AP009256_1_801 or AP009256_1_806 | -
rxn06556_c0: Dodecanoyl-[acyl-carrier-protein] hydrolase | H2O + Dodecanoyl-ACP → H+ + ACP + ddca | cytosol | 3.1.2.21 | AP009256_1_1353 | -
rxn09452_c0: acyl-coenzyme A ligase | ATP + CoA + ddca → PPi + H+ + AMP + Lauroyl-CoA | cytosol | 6.2.1.2, 6.2.1.3 | AP009256_1_1464 or AP009256_1_747 or AP009256_1_801 or AP009256_1_806 | -
rxn08448_c0: fatty-acid-CoA ligase (decanoate transport via vectoral Co-A coupling) | ATP [cytosol] + CoA [cytosol] + H+ [extracellular space] + Decanoate [extracellular space] → PPi [cytosol] + 2 H+ [cytosol] + AMP [cytosol] + Decanoyl-CoA [cytosol] | several | 6.2.1.2, 6.2.1.3 | AP009256_1_1464 or AP009256_1_747 or AP009256_1_801 or AP009256_1_806 | -
rxn08449_c0: fatty-acid-CoA ligase (dodecanoate transport via vectoral Co-A coupling) | ATP [cytosol] + CoA [cytosol] + H+ [extracellular space] + ddca [extracellular space] → PPi [cytosol] + 2 H+ [cytosol] + AMP [cytosol] + Lauroyl-CoA [cytosol] | several | 6.2.1.2, 6.2.1.3 | AP009256_1_1464 or AP009256_1_747 or AP009256_1_801 or AP009256_1_806 | -
rxn08450_c0: fatty-acid-CoA ligase (tetradecanoate transport via vectoral Co-A coupling) | ATP [cytosol] + CoA [cytosol] + H+ [extracellular space] + Myristic acid [extracellular space] → PPi [cytosol] + 2 H+ [cytosol] + AMP [cytosol] + Myristoyl-CoA [cytosol] | several | 6.2.1.2, 6.2.1.3 | AP009256_1_1464 or AP009256_1_747 or AP009256_1_801 or AP009256_1_806 | -
rxn08451_c0: fatty-acid-CoA ligase (tetradecenoate transport via vectoral Co-A coupling) | ATP [cytosol] + CoA [cytosol] + H+ [extracellular space] + tetradecenoate [extracellular space] → PPi [cytosol] + H+ [cytosol] + AMP [cytosol] + Tetradecenoyl-CoA [cytosol] | several | 6.2.1.2, 6.2.1.3 | AP009256_1_1464 or AP009256_1_747 or AP009256_1_801 or AP009256_1_806 | -
rxn08452_c0: fatty-acid-CoA ligase (hexadecanoate transport via vectoral Co-A coupling) | ATP [cytosol] + CoA [cytosol] + H+ [extracellular space] + Palmitate [extracellular space] → PPi [cytosol] + 2 H+ [cytosol] + AMP [cytosol] + Palmitoyl-CoA [cytosol] | several | 6.2.1.2, 6.2.1.3 | AP009256_1_1464 or AP009256_1_747 or AP009256_1_801 or AP009256_1_806 | -
rxn08453_c0: fatty-acid-CoA ligase (hexadecenoate transport via vectoral Co-A coupling) | ATP [cytosol] + CoA [cytosol] + H+ [extracellular space] + hexadecenoate [extracellular space] → PPi [cytosol] + H+ [cytosol] + AMP [cytosol] + Hexadecenoyl-CoA [cytosol] | several | 6.2.1.2, 6.2.1.3 | AP009256_1_1464 or AP009256_1_747 or AP009256_1_801 or AP009256_1_806 | -
rxn08454_c0: fatty-acid-CoA ligase (octadecanoate transport via vectoral Co-A coupling) | ATP [cytosol] + CoA [cytosol] + H+ [extracellular space] + ocdca [extracellular space] → PPi [cytosol] + 2 H+ [cytosol] + AMP [cytosol] + strcoa [cytosol] | several | 6.2.1.2, 6.2.1.3 | AP009256_1_1464 or AP009256_1_747 or AP009256_1_801 or AP009256_1_806 | -
rxn08455_c0: fatty-acid-CoA ligase (octadecenoate transport via vectoral Co-A coupling) | ATP [cytosol] + CoA [cytosol] + H+ [extracellular space] + octadecenoate [extracellular space] → PPi [cytosol] + H+ [cytosol] + AMP [cytosol] + Octadecenoyl-CoA [cytosol] | several | 6.2.1.2, 6.2.1.3 | AP009256_1_1464 or AP009256_1_747 or AP009256_1_801 or AP009256_1_806 | -
rxn08456_c0: fatty-acid-CoA ligase (hexanoate transport via vectoral Co-A coupling) | ATP [cytosol] + CoA [cytosol] + H+ [extracellular space] + Hexanoate [extracellular space] → PPi [cytosol] + 2 H+ [cytosol] + AMP [cytosol] + Hexanoyl-CoA [cytosol] | several | 6.2.1.2, 6.2.1.3 | AP009256_1_1464 or AP009256_1_747 or AP009256_1_801 or AP009256_1_806 | -
rxn08457_c0: fatty-acid-CoA ligase (octanoate transport via vectoral Co-A coupling) | ATP [cytosol] + CoA [cytosol] + H+ [extracellular space] + octanoate [extracellular space] → PPi [cytosol] + 2 H+ [cytosol] + AMP [cytosol] + Octanoyl-CoA [cytosol] | several | 6.2.1.2, 6.2.1.3 | AP009256_1_1464 or AP009256_1_747 or AP009256_1_801 or AP009256_1_806 | -
rxn09447_c0: fatty-acid--CoA ligase (octadecynoate) | ATP + CoA + octadecynoate → PPi + AMP + Octadecynoyl-CoA | cytosol | 6.2.1.2, 6.2.1.3 | AP009256_1_1464 or AP009256_1_747 or AP009256_1_801 or AP009256_1_806 | -
rxn09456_c0: fatty-acyl-ACP hydrolase | H2O + Octadecanoyl-ACP → H+ + ACP + ocdca | cytosol | 3.1.2.14 | - | -
rxn09449_c0: acyl-coenzyme A ligase | ATP + CoA + ocdca → PPi + H+ + AMP + strcoa | cytosol | 6.2.1.2, 6.2.1.3 | AP009256_1_1464 or AP009256_1_747 or AP009256_1_801 or AP009256_1_806 | -
rxn10019_c0: fatty-acid--CoA ligase (Iso-C16:1) | ATP + CoA + Fatty acid (Iso-C16:1) ⇌ PPi + H+ + AMP + Iso-C16:1 CoA | cytosol | 6.2.1.2, 6.2.1.3 | AP009256_1_1464 or AP009256_1_747 or AP009256_1_801 or AP009256_1_806 | -
rxn10020_c0: fatty-acid--CoA ligase (anteiso-C17:1) | ATP + CoA + Fatty acid (Anteiso-C17:1) ⇌ PPi + H+ + AMP + Anteiso-C17:1 CoA | cytosol | 6.2.1.2, 6.2.1.3 | AP009256_1_1464 or AP009256_1_747 or AP009256_1_801 or AP009256_1_806 | -
rxn10021_c0: fatty-acid--CoA ligase (Iso-C17:1) | ATP + CoA + Fatty acid (Iso-C17:1) ⇌ PPi + H+ + AMP + Iso-C17:1 CoA | cytosol | 6.2.1.2, 6.2.1.3 | AP009256_1_1464 or AP009256_1_747 or AP009256_1_801 or AP009256_1_806 | -
rxn10404_c0: fatty-acid--CoA ligase (Iso-C14:0) | ATP + CoA + fa1 → PPi + AMP + Iso-C14:0 CoA | cytosol | 6.2.1.2, 6.2.1.3 | AP009256_1_1464 or AP009256_1_747 or AP009256_1_801 or AP009256_1_806 | -
rxn10405_c0: fatty-acid--CoA ligase (anteiso-C15:0) | ATP + CoA + fa4 → PPi + AMP + Anteiso-C15:0 CoA | cytosol | 6.2.1.2, 6.2.1.3 | AP009256_1_1464 or AP009256_1_747 or AP009256_1_801 or AP009256_1_806 | -
rxn10406_c0: fatty-acid--CoA ligase (Iso-C15:0) | ATP + CoA + fa3 → PPi + AMP + Iso-C15:0 CoA | cytosol | 6.2.1.2, 6.2.1.3 | AP009256_1_1464 or AP009256_1_747 or AP009256_1_801 or AP009256_1_806 | -
rxn10407_c0: fatty-acid--CoA ligase (Iso-C16:0) | ATP + CoA + fa6 → PPi + AMP + Iso-C16:0 CoA | cytosol | 6.2.1.2, 6.2.1.3 | AP009256_1_1464 or AP009256_1_747 or AP009256_1_801 or AP009256_1_806 | -
rxn10409_c0: fatty-acid--CoA ligase (Iso-C17:0) | ATP + CoA + fa11 → PPi + AMP + Iso-C17:0 CoA | cytosol | 6.2.1.2, 6.2.1.3 | AP009256_1_1464 or AP009256_1_747 or AP009256_1_801 or AP009256_1_806 | -
rxn12282_c0: acyl coa transferase (c18:1(c9)) | ATP + CoA + Oleate → PPi + H+ + AMP + cis-octadec-9-enoyl-coa | cytosol | 6.2.1.2, 6.2.1.3 | AP009256_1_1464 or AP009256_1_747 or AP009256_1_801 or AP009256_1_806 | -
rxn34724_c0: RXN-9548 | H2O + Stearoyl-[acyl-carrier protein] → H+ + ACP + ocdca | cytosol | 3.1.2.14 | - | -

Genes: AP009256_1_1464, AP009256_1_747, AP009256_1_801, AP009256_1_806, AP009256_1_265, AP009256_1_1353